# Fatty acid metabolism - Pseudoalteromonas sp. SD03
KEGG pathway pssd01212
Organism: Pseudoalteromonas sp. SD03 (Prokaryotes > Bacteria > other Gammaproteobacteria > Pseudoalteromonas)
Projected from a reference pathway through KEGG orthologs, so not all of it need apply to this organism.
Only part of this genome's gene assignments is listed here.
Class: Pathway map

## Reactions
* Acetyl-[acyl-carrier protein] + Malonyl-[acyl-carrier protein] => Acetoacetyl-[acp]. Acetyl-[acyl-carrier protein] + Malonyl-[acyl-carrier protein] <=> Acetoacetyl-[acp] + CO2 + Acyl-carrier protein (R04355, EC 2.3.1.179, 2.3.1.41). Catalysed by 3-oxoacyl-[acyl-carrier-protein] synthase I: fabB (ABZP26_11430); 3-oxoacyl-[acyl-carrier-protein] synthase II: fabF (ABZP26_06850).
* (3R)-3-Hydroxybutanoyl-[acyl-carrier protein] => But-2-enoyl-[acyl-carrier protein]. (3R)-3-Hydroxybutanoyl-[acyl-carrier protein] <=> But-2-enoyl-[acyl-carrier protein] + H2O (R04428, EC 4.2.1.59). Catalysed by 3-hydroxyacyl-[acyl-carrier protein] dehydratase / trans-2-decenoyl-[acyl-carrier protein] isomerase: fabA (ABZP26_08180).
* Butyryl-[acp] + Malonyl-[acyl-carrier protein] => 3-Oxohexanoyl-[acp]. Butyryl-[acp] + Malonyl-[acyl-carrier protein] <=> 3-Oxohexanoyl-[acp] + CO2 + Acyl-carrier protein (R04952, EC 2.3.1.179, 2.3.1.41). Catalysed by 3-oxoacyl-[acyl-carrier-protein] synthase I: fabB; 3-oxoacyl-[acyl-carrier-protein] synthase II: fabF.
* (3R)-3-Hydroxyhexanoyl-[acyl-carrier protein] => trans-Hex-2-enoyl-[acp]. (3R)-3-Hydroxyhexanoyl-[acyl-carrier protein] <=> trans-Hex-2-enoyl-[acp] + H2O (R04954, EC 4.2.1.59). Catalysed by 3-hydroxyacyl-[acyl-carrier protein] dehydratase / trans-2-decenoyl-[acyl-carrier protein] isomerase: fabA.
* Hexanoyl-[acp] + Malonyl-[acyl-carrier protein] => 3-Oxooctanoyl-[acp]. Hexanoyl-[acp] + Malonyl-[acyl-carrier protein] <=> 3-Oxooctanoyl-[acp] + CO2 + Acyl-carrier protein (R04957, EC 2.3.1.179, 2.3.1.41). Catalysed by 3-oxoacyl-[acyl-carrier-protein] synthase I: fabB; 3-oxoacyl-[acyl-carrier-protein] synthase II: fabF.
* (3R)-3-Hydroxyoctanoyl-[acyl-carrier protein] => trans-Oct-2-enoyl-[acp]. (3R)-3-Hydroxyoctanoyl-[acyl-carrier protein] <=> trans-Oct-2-enoyl-[acp] + H2O (R04537, EC 4.2.1.59). Catalysed by 3-hydroxyacyl-[acyl-carrier protein] dehydratase / trans-2-decenoyl-[acyl-carrier protein] isomerase: fabA.
* Octanoyl-[acp] + Malonyl-[acyl-carrier protein] => 3-Oxodecanoyl-[acp]. Octanoyl-[acp] + Malonyl-[acyl-carrier protein] <=> 3-Oxodecanoyl-[acp] + CO2 + Acyl-carrier protein (R04960, EC 2.3.1.179, 2.3.1.41). Catalysed by 3-oxoacyl-[acyl-carrier-protein] synthase I: fabB; 3-oxoacyl-[acyl-carrier-protein] synthase II: fabF.
* (3R)-3-Hydroxydecanoyl-[acyl-carrier protein] => trans-Dec-2-enoyl-[acp]. (3R)-3-Hydroxydecanoyl-[acyl-carrier protein] <=> trans-Dec-2-enoyl-[acp] + H2O (R04535, EC 4.2.1.59). Catalysed by 3-hydroxyacyl-[acyl-carrier protein] dehydratase / trans-2-decenoyl-[acyl-carrier protein] isomerase: fabA.
* Decanoyl-[acp] + Malonyl-[acyl-carrier protein] => 3-Oxododecanoyl-[acp]. Decanoyl-[acp] + Malonyl-[acyl-carrier protein] <=> 3-Oxododecanoyl-[acp] + CO2 + Acyl-carrier protein (R04963, EC 2.3.1.179, 2.3.1.41). Catalysed by 3-oxoacyl-[acyl-carrier-protein] synthase I: fabB; 3-oxoacyl-[acyl-carrier-protein] synthase II: fabF.
* (3R)-3-Hydroxydodecanoyl-[acyl-carrier protein] => trans-Dodec-2-enoyl-[acp]. (3R)-3-Hydroxydodecanoyl-[acyl-carrier protein] <=> trans-Dodec-2-enoyl-[acp] + H2O (R04965, EC 4.2.1.59). Catalysed by 3-hydroxyacyl-[acyl-carrier protein] dehydratase / trans-2-decenoyl-[acyl-carrier protein] isomerase: fabA.
* Dodecanoyl-[acyl-carrier protein] + Malonyl-[acyl-carrier protein] => 3-Oxotetradecanoyl-[acp]. Dodecanoyl-[acyl-carrier protein] + Malonyl-[acyl-carrier protein] <=> 3-Oxotetradecanoyl-[acp] + CO2 + Acyl-carrier protein (R04726, EC 2.3.1.179, 2.3.1.41). Catalysed by 3-oxoacyl-[acyl-carrier-protein] synthase I: fabB; 3-oxoacyl-[acyl-carrier-protein] synthase II: fabF.
* (3R)-3-Hydroxytetradecanoyl-[acyl-carrier protein] => trans-Tetradec-2-enoyl-[acp]. (3R)-3-Hydroxytetradecanoyl-[acyl-carrier protein] <=> trans-Tetradec-2-enoyl-[acp] + H2O (R04568, EC 4.2.1.59). Catalysed by 3-hydroxyacyl-[acyl-carrier protein] dehydratase / trans-2-decenoyl-[acyl-carrier protein] isomerase: fabA.
* Tetradecanoyl-[acp] + Malonyl-[acyl-carrier protein] => 3-Oxohexadecanoyl-[acp]. Tetradecanoyl-[acp] + Malonyl-[acyl-carrier protein] <=> 3-Oxohexadecanoyl-[acp] + CO2 + Acyl-carrier protein (R04968, EC 2.3.1.179, 2.3.1.41). Catalysed by 3-oxoacyl-[acyl-carrier-protein] synthase I: fabB; 3-oxoacyl-[acyl-carrier-protein] synthase II: fabF.
* (3R)-3-Hydroxypalmitoyl-[acyl-carrier protein] => trans-Hexadec-2-enoyl-[acp]. (3R)-3-Hydroxypalmitoyl-[acyl-carrier protein] <=> trans-Hexadec-2-enoyl-[acp] + H2O (R04544, EC 4.2.1.59). Catalysed by 3-hydroxyacyl-[acyl-carrier protein] dehydratase / trans-2-decenoyl-[acyl-carrier protein] isomerase: fabA.
* Palmitoyl-CoA => trans-Hexadec-2-enoyl-CoA. Palmitoyl-CoA + FAD <=> trans-Hexadec-2-enoyl-CoA + FADH2 (R01279, EC 1.3.99.-). Catalysed by acyl-CoA dehydrogenase: fadE (ABZP26_05735).
* Tetradecanoyl-CoA => trans-Tetradec-2-enoyl-CoA. Tetradecanoyl-CoA + FAD <=> trans-Tetradec-2-enoyl-CoA + FADH2 (R03990, EC 1.3.99.-). Catalysed by acyl-CoA dehydrogenase: fadE.
* Lauroyl-CoA => 2-trans-Dodecenoyl-CoA. Lauroyl-CoA + FAD <=> 2-trans-Dodecenoyl-CoA + FADH2 (R03857, EC 1.3.99.-). Catalysed by acyl-CoA dehydrogenase: fadE.
* Decanoyl-CoA => trans-Dec-2-enoyl-CoA. Decanoyl-CoA + FAD <=> trans-Dec-2-enoyl-CoA + FADH2 (R04754, EC 1.3.99.-). Catalysed by acyl-CoA dehydrogenase: fadE.
* Octanoyl-CoA => trans-Oct-2-enoyl-CoA. Octanoyl-CoA + FAD <=> trans-Oct-2-enoyl-CoA + FADH2 (R03777, EC 1.3.99.-). Catalysed by acyl-CoA dehydrogenase: fadE.
* Hexanoyl-CoA => trans-Hex-2-enoyl-CoA. Hexanoyl-CoA + FAD <=> trans-Hex-2-enoyl-CoA + FADH2 (R04751, EC 1.3.99.-). Catalysed by acyl-CoA dehydrogenase: fadE.
* Butanoyl-CoA <=> Crotonoyl-CoA. Butanoyl-CoA + FAD <=> FADH2 + Crotonoyl-CoA (R01175, EC 1.3.99.-). Catalysed by acyl-CoA dehydrogenase: fadE.
* Acetyl-CoA => Malonyl-CoA. ATP + Acetyl-CoA + HCO3- <=> ADP + Orthophosphate + Malonyl-CoA (R00742, EC 6.4.1.2). Catalysed by acetyl-CoA carboxylase, biotin carboxylase subunit: accC (ABZP26_14765).
* Hexadecanoyl-[acp] => 3-Oxostearoyl-[acp]. Hexadecanoyl-[acp] + Malonyl-[acyl-carrier protein] <=> 3-Oxostearoyl-[acp] + Acyl-carrier protein + CO2 (R07762, EC 2.3.1.179, 2.3.1.41). Catalysed by 3-oxoacyl-[acyl-carrier-protein] synthase I: fabB; 3-oxoacyl-[acyl-carrier-protein] synthase II: fabF.
